A KEGG organism pathway
Organism: Anaplasma phagocytophilum HZ (Prokaryotes > Bacteria > Alphaproteobacteria > Anaplasma) (part 3 of 3)
The steps and any description are KEGG's general ones. This genome's genes are matched to them by orthology.

[Further reactions]
Coproporphyrin III <=> Fe-coproporphyrin III. Fe-coproporphyrin III + 2 H+ <=> Coproporphyrin III + Fe2+ (R11329, EC 4.99.1.9). Catalysed by protoporphyrin/coproporphyrin ferrochelatase: hemH.
(Z)-But-2-ene-1,2,3-tricarboxylate <=> (2S,3R)-3-Hydroxybutane-1,2,3-tricarboxylate. (2S,3R)-3-Hydroxybutane-1,2,3-tricarboxylate <=> (Z)-But-2-ene-1,2,3-tricarboxylate + H2O (R04425, EC 4.2.1.99). Catalysed by aconitate hydratase A / 2-methylisocitrate dehydratase: acnA.
Oxaloacetate <=> L-Aspartate. L-Aspartate + 2-Oxoglutarate <=> Oxaloacetate + L-Glutamate (R00355, EC 2.6.1.1). Catalysed by aspartate aminotransferase: aspC (APH_0660).
Glycine <=> 5-Aminolevulinate. Succinyl-CoA + Glycine <=> 5-Aminolevulinate + CoA + CO2 (R00830, EC 2.3.1.37). Catalysed by 5-aminolevulinate synthase: hemA (APH_1243).
N-Acetyl-L-glutamate <=> N-Acetyl-L-glutamate 5-phosphate. ATP + N-Acetyl-L-glutamate <=> ADP + N-Acetyl-L-glutamate 5-phosphate (R02649, EC 2.7.2.8). Catalysed by acetylglutamate kinase: argB (APH_0422).
N-Acetyl-L-glutamate 5-semialdehyde <=> N-Acetylornithine. N-Acetylornithine + 2-Oxoglutarate <=> N-Acetyl-L-glutamate 5-semialdehyde + L-Glutamate (R02283, EC 2.6.1.11). Catalysed by acetylornithine/N-succinyldiaminopimelate aminotransferase: argD.
Anthraniloyl-CoA <=> 2-Methylquinolin-4-ol. Anthraniloyl-CoA + 2 Malonyl-CoA <=> 2-Methylquinolin-4-ol + 3 CO2 + 3 CoA (R12049, EC 2.3.1.-). Catalysed by acyl carrier protein: APH_0929.
Shikimate 3-phosphate <=> 5-O-(1-Carboxyvinyl)-3-phosphoshikimate. Phosphoenolpyruvate + Shikimate 3-phosphate <=> Orthophosphate + 5-O-(1-Carboxyvinyl)-3-phosphoshikimate (R03460, EC 2.5.1.19). Catalysed by 3-phosphoshikimate 1-carboxyvinyltransferase: APH_1001.
3-Amino-2-oxopropyl phosphate <=> Pyridoxine phosphate. 3-Amino-2-oxopropyl phosphate + 1-Deoxy-D-xylulose 5-phosphate <=> Pyridoxine phosphate + Orthophosphate + 2 H2O (R05838, EC 2.6.99.2). Catalysed by pyridoxine 5-phosphate synthase: pdxJ (APH_0790).
Pyridoxine phosphate <=> Pyridoxal phosphate. Pyridoxine phosphate + Oxygen <=> Hydrogen peroxide + Pyridoxal phosphate (R00278, EC 1.4.3.5). Catalysed by pyridoxamine 5'-phosphate oxidase: pdxH (APH_1008).
IMP <=> Inosine. IMP + H2O <=> Inosine + Orthophosphate (R01126, EC 3.1.3.5). Catalysed by 5'/3'-nucleotidase: surE (APH_0524).
AMP <=> Adenosine. AMP + H2O <=> Adenosine + Orthophosphate (R00183, EC 3.1.3.5). Catalysed by 5'/3'-nucleotidase: surE.
UDP-N-acetyl-3-(1-carboxyvinyl)-D-glucosamine <=> UDP-N-acetylmuramate. UDP-N-acetylmuramate + NAD+ <=> UDP-N-acetyl-3-(1-carboxyvinyl)-D-glucosamine + NADH + H+ (R03191, EC 1.3.1.98). Catalysed by UDP-N-acetylmuramate dehydrogenase: murB (APH_0745).
UDP-N-acetyl-3-(1-carboxyvinyl)-D-glucosamine <=> UDP-N-acetylmuramate. UDP-N-acetylmuramate + NADP+ <=> UDP-N-acetyl-3-(1-carboxyvinyl)-D-glucosamine + NADPH + H+ (R03192, EC 1.3.1.98). Catalysed by UDP-N-acetylmuramate dehydrogenase: murB.
Ammonia <=> L-Glutamine. ATP + L-Glutamate + Ammonia <=> ADP + Orthophosphate + L-Glutamine (R00253, EC 6.3.1.2). Catalysed by glutamine synthetase: APH_1061, glnA (APH_1246).
(2R)-3-Sulfolactate <=> 3-Sulfopyruvate. (2R)-3-Sulfolactate + NAD+ <=> 3-Sulfopyruvate + NADH + H+ (R07136, EC 1.1.1.37). Catalysed by malate dehydrogenase: mdh.
L-Tyrosine <=> 3-(4-Hydroxyphenyl)pyruvate. L-Tyrosine + 2-Oxoglutarate <=> 3-(4-Hydroxyphenyl)pyruvate + L-Glutamate (R00734, EC 2.6.1.1). Catalysed by aspartate aminotransferase: aspC.
8-Amino-7-(carboxyamino)nonanoate <=> Dethiobiotin. 8-Amino-7-(carboxyamino)nonanoate + ATP <=> Dethiobiotin + ADP + Orthophosphate (R12934, EC 6.3.3.3). Catalysed by dethiobiotin synthetase: bioD.
1D-myo-Inositol 3-phosphate <=> myo-Inositol. 1D-myo-Inositol 3-phosphate + H2O <=> myo-Inositol + Orthophosphate (R01187, EC 3.1.3.25). Catalysed by myo-inositol-1(or 4)-monophosphatase: APH_0548.
Dihydrolipoylprotein <=> Lipoylprotein. Dihydrolipoylprotein + NAD+ <=> Lipoylprotein + NADH + H+ (R03815, EC 1.8.1.4). Catalysed by dihydrolipoyl dehydrogenase: lpdA-1, lpdA-2, lpdA-3.
1-Acyl-sn-glycerol 3-phosphate <=> Phosphatidate. Phosphatidate + CoA <=> 1-Acyl-sn-glycerol 3-phosphate + Acyl-CoA (R02241, EC 2.3.1.51). Catalysed by 1-acyl-sn-glycerol-3-phosphate acyltransferase: APH_1373.
GMP <=> Guanosine. GMP + H2O <=> Guanosine + Orthophosphate (R01227, EC 3.1.3.5). Catalysed by 5'/3'-nucleotidase: surE.
Phenylpyruvate <=> L-Phenylalanine. L-Phenylalanine + 2-Oxoglutarate <=> Phenylpyruvate + L-Glutamate (R00694, EC 2.6.1.1). Catalysed by aspartate aminotransferase: aspC.
Ubiquinone + NADH + H+ => Ubiquinol + NAD+. Ubiquinone + NADH + H+ + 4 H+ <=> Ubiquinol + NAD+ + 4 H+ (R11945, EC 7.1.1.2). Catalysed by NADH-quinone oxidoreductase subunit A: nuoA (APH_0519); NADH-quinone oxidoreductase subunit B: nuoB (APH_0520); NADH-quinone oxidoreductase subunit C: APH_0511, nuoC (APH_0521); NADH-quinone oxidoreductase subunit D: nuoD (APH_0732); NADH-quinone oxidoreductase subunit E: nuoE (APH_0731); NADH-quinone oxidoreductase subunit F: nuoF (APH_0434); NADH-quinone oxidoreductase subunit G: nuoG (APH_0712); NADH-quinone oxidoreductase subunit H: nuoH (APH_0711); NADH-quinone oxidoreductase subunit I: nuoI (APH_0801); NADH-quinone oxidoreductase subunit J: nuoJ (APH_0435); NADH-quinone oxidoreductase subunit K: nuoK (APH_0436); NADH-quinone oxidoreductase subunit L: nuoL (APH_0437); NADH-quinone oxidoreductase subunit M: nuoM (APH_0438); NADH-quinone oxidoreductase subunit N: nuoN (APH_0439).
D-Ribose 5-phosphate <=> 5-Phospho-alpha-D-ribose 1-diphosphate. ATP + D-Ribose 5-phosphate <=> AMP + 5-Phospho-alpha-D-ribose 1-diphosphate (R01049, EC 2.7.6.1). Catalysed by ribose-phosphate pyrophosphokinase: prsA (APH_1112).
2-Oxoadipate <=> Glutaryl-CoA. 2-Oxoadipate + CoA + NAD+ <=> Glutaryl-CoA + CO2 + NADH + H+ (R01933, EC 1.2.1.-). Catalysed by dihydrolipoyl dehydrogenase: lpdA-1, lpdA-2, lpdA-3; 2-oxoglutarate dehydrogenase E2 component (dihydrolipoamide succinyltransferase): sucB.
Malonyl-[acyl-carrier protein] + Hexadecanoyl-[acp] <=> 3-Oxostearoyl-[acp]. Hexadecanoyl-[acp] + Malonyl-[acyl-carrier protein] <=> 3-Oxostearoyl-[acp] + Acyl-carrier protein + CO2 (R07762, EC 2.3.1.179). Catalysed by 3-oxoacyl-[acyl-carrier-protein] synthase II: fabF.
3-Oxostearoyl-[acp] <=> (3R)-3-Hydroxyoctadecanoyl-[acyl-carrier protein]. 3-Oxostearoyl-[acp] + NADPH + H+ <=> (3R)-3-Hydroxyoctadecanoyl-[acyl-carrier protein] + NADP+ (R07763, EC 1.1.1.100). Catalysed by 3-oxoacyl-[acyl-carrier protein] reductase: fabG.
(3R)-3-Hydroxyoctadecanoyl-[acyl-carrier protein] <=> (2E)-Octadecenoyl-[acp]. (3R)-3-Hydroxyoctadecanoyl-[acyl-carrier protein] <=> (2E)-Octadecenoyl-[acp] + H2O (R07764, EC 2.3.1.-, 4.2.1.-). Catalysed by 3-hydroxyacyl-[acyl-carrier-protein] dehydratase: fabZ.
(2E)-Octadecenoyl-[acp] <=> Octadecanoyl-[acyl-carrier protein]. (2E)-Octadecenoyl-[acp] + NADH + H+ <=> Octadecanoyl-[acyl-carrier protein] + NAD+ (R07765, EC 1.3.1.9). Catalysed by enoyl-[acyl-carrier protein] reductase I: fabI; enoyl-[acyl-carrier protein] reductase II: fabK.
CoA <=> Acyl-carrier protein. CoA + Apo-[acyl-carrier protein] <=> Adenosine 3',5'-bisphosphate + Acyl-carrier protein (R01625, EC 2.7.8.7). Catalysed by holo-[acyl-carrier protein] synthase: acpS (APH_0646).
Acetyl-CoA <=> Malonyl-CoA. Malonyl-CoA <=> Acetyl-CoA + CO2 (R00233, EC 4.1.1.9). Catalysed by malonyl-CoA decarboxylase: APH_0469.
L-Glutamate <=> L-Glutamine. L-Glutamine + H2O <=> L-Glutamate + Ammonia (R00256, EC 3.5.1.2, 6.3.5.5). Catalysed by carbamoyl-phosphate synthase large subunit: carB; carbamoyl-phosphate synthase small subunit: carA; phosphoribosylformylglycinamidine synthase subunit PurQ / glutaminase: APH_0225.
L-Glutamate <=> (S)-1-Pyrroline-5-carboxylate. (S)-1-Pyrroline-5-carboxylate + NAD+ + 2 H2O <=> L-Glutamate + NADH + H+ (R00707, EC 1.2.1.88). Catalysed by RHH-type transcriptional regulator, proline utilization regulon repressor / proline dehydrogenase / delta 1-pyrroline-5-carboxylate dehydrogenase: putA.
2-Oxoglutarate <=> L-Glutamate. L-Glutamate + NAD+ + H2O <=> 2-Oxoglutarate + Ammonia + NADH + H+ (R00243, EC 1.4.1.2). Catalysed by glutamate dehydrogenase: APH_0553.
(4R)-4-Hydroxy-2-oxoglutarate <=> L-erythro-4-Hydroxyglutamate. L-erythro-4-Hydroxyglutamate + 2-Oxoglutarate <=> (4R)-4-Hydroxy-2-oxoglutarate + L-Glutamate (R05052, EC 2.6.1.1). Catalysed by aspartate aminotransferase: aspC.
L-erythro-4-Hydroxyglutamate <=> L-1-Pyrroline-3-hydroxy-5-carboxylate. L-1-Pyrroline-3-hydroxy-5-carboxylate + NAD+ + 2 H2O <=> L-erythro-4-Hydroxyglutamate + NADH + H+ (R04444, EC 1.2.1.88). Catalysed by RHH-type transcriptional regulator, proline utilization regulon repressor / proline dehydrogenase / delta 1-pyrroline-5-carboxylate dehydrogenase: putA.
L-erythro-4-Hydroxyglutamate <=> L-1-Pyrroline-3-hydroxy-5-carboxylate. L-1-Pyrroline-3-hydroxy-5-carboxylate + NADP+ + 2 H2O <=> L-erythro-4-Hydroxyglutamate + NADPH + H+ (R04445, EC 1.2.1.88). Catalysed by RHH-type transcriptional regulator, proline utilization regulon repressor / proline dehydrogenase / delta 1-pyrroline-5-carboxylate dehydrogenase: putA.
L-erythro-4-Hydroxyglutamate <=> L-4-Hydroxyglutamate semialdehyde. L-erythro-4-Hydroxyglutamate + NADH + H+ <=> L-4-Hydroxyglutamate semialdehyde + NAD+ + H2O (R05051, EC 1.2.1.88). Catalysed by RHH-type transcriptional regulator, proline utilization regulon repressor / proline dehydrogenase / delta 1-pyrroline-5-carboxylate dehydrogenase: putA.
alpha-D-Ribose 1,2-cyclic phosphate 5-phosphate <=> D-Ribose 1,5-bisphosphate. alpha-D-Ribose 1,2-cyclic phosphate 5-phosphate + H2O <=> D-Ribose 1,5-bisphosphate (R10205, EC 3.1.4.55). Catalysed by phosphoribosyl 1,2-cyclic phosphate phosphodiesterase: APH_1062.
Pyruvate <=> Acetyl-CoA. Pyruvate + CoA + NAD+ <=> Acetyl-CoA + CO2 + NADH + H+ (R00209, EC 1.2.1.104). Catalysed by pyruvate dehydrogenase E1 component subunit alpha: pdhA (APH_0082); pyruvate dehydrogenase E1 component subunit beta: APH_1308; dihydrolipoyl dehydrogenase: lpdA-1, lpdA-2, lpdA-3; pyruvate dehydrogenase E2 component (dihydrolipoyllysine-residue acetyltransferase): APH_1257.
L-Cysteate <=> 3-Sulfopyruvate. L-Cysteate + 2-Oxoglutarate <=> 3-Sulfopyruvate + L-Glutamate (R02433, EC 2.6.1.1). Catalysed by aspartate aminotransferase: aspC.
3-Sulfinylpyruvate <=> 3-Sulfino-L-alanine. 3-Sulfino-L-alanine + 2-Oxoglutarate <=> 3-Sulfinylpyruvate + L-Glutamate (R02619, EC 2.6.1.1). Catalysed by aspartate aminotransferase: aspC.
L-Cysteine + [Enzyme]-cysteine <=> [Enzyme]-S-sulfanylcysteine. [Enzyme]-cysteine + L-Cysteine <=> [Enzyme]-S-sulfanylcysteine + L-Alanine (R07460, EC 2.8.1.7). Catalysed by cysteine desulfurase: APH_0673, iscS (APH_0674).
Mercaptopyruvate <=> L-Cysteine. L-Cysteine + 2-Oxoglutarate <=> Mercaptopyruvate + Glutamate (R00896, EC 2.6.1.1). Catalysed by aspartate aminotransferase: aspC.
2-Oxoglutarate <=> Succinyl-CoA. 2-Oxoglutarate + CoA + NAD+ <=> Succinyl-CoA + CO2 + NADH + H+ (R08549, EC 1.2.1.105). Catalysed by 2-oxoglutarate dehydrogenase E1 component: sucA; dihydrolipoyl dehydrogenase: lpdA-1, lpdA-2, lpdA-3; 2-oxoglutarate dehydrogenase E2 component (dihydrolipoamide succinyltransferase): sucB.
D-Glutamate <=> D-Glutamine. D-Glutamine + H2O <=> D-Glutamate + Ammonia (R01579, EC 3.5.1.2). Catalysed by phosphoribosylformylglycinamidine synthase subunit PurQ / glutaminase: APH_0225.
Itaconate <=> Itaconyl-CoA. ATP + Itaconate + CoA <=> ADP + Orthophosphate + Itaconyl-CoA (R02404, EC 6.2.1.5). Catalysed by succinyl-CoA synthetase alpha subunit: sucD; succinyl-CoA synthetase beta subunit: sucC.
Xanthosine 5'-phosphate <=> Xanthosine. Xanthosine 5'-phosphate + H2O <=> Xanthosine + Orthophosphate (R02719, EC 3.1.3.5). Catalysed by 5'/3'-nucleotidase: surE.
Deoxyguanosine <=> dGMP. dGMP + H2O <=> Deoxyguanosine + Orthophosphate (R01968, EC 3.1.3.5). Catalysed by 5'/3'-nucleotidase: surE.
Folinic acid <=> 5,10-Methenyltetrahydrofolate. ATP + Folinic acid + H+ <=> ADP + Orthophosphate + 5,10-Methenyltetrahydrofolate (R02301, EC 6.3.3.2). Catalysed by 5-formyltetrahydrofolate cyclo-ligase: APH_0693.
Tetrahydrofolate <=> 10-Formyltetrahydrofolate. L-Methionyl-tRNA + 10-Formyltetrahydrofolate <=> Tetrahydrofolate + N-Formylmethionyl-tRNA (R03940, EC 2.1.2.9). Catalysed by methionyl-tRNA formyltransferase: fmt (APH_0965).
Tetrahydrofolate <=> 5,10-Methenyltetrahydrofolate. 5'-Phosphoribosylglycinamide + 5,10-Methenyltetrahydrofolate + H2O <=> 5'-Phosphoribosyl-N-formylglycinamide + Tetrahydrofolate (R04326, EC 2.1.2.2). Catalysed by phosphoribosylglycinamide formyltransferase 1: APH_0087, purN.
dADP <=> dAMP. ATP + dAMP <=> ADP + dADP (R01547, EC 2.7.4.3). Catalysed by adenylate kinase: adk.
dAMP <=> Deoxyadenosine. dAMP + H2O <=> Deoxyadenosine + Orthophosphate (R02088, EC 3.1.3.5). Catalysed by 5'/3'-nucleotidase: surE.
Dimethylallyl diphosphate <=> tRNA containing 6-isopentenyladenosine. Dimethylallyl diphosphate + tRNA adenine <=> Diphosphate + tRNA containing 6-isopentenyladenosine (R01122, EC 2.5.1.75). Catalysed by tRNA dimethylallyltransferase: miaA (APH_0431).
D-Fructose 1-phosphate <=> Glycerone phosphate. D-Fructose 1-phosphate <=> Glycerone phosphate + D-Glyceraldehyde (R02568, EC 4.1.2.13). Catalysed by fructose-bisphosphate aldolase, class I: fba.
CTP <=> CMP. CTP + H2O <=> CMP + Diphosphate (R00515, EC 3.6.1.-). Catalysed by nucleoside triphosphate pyrophosphatase: maf (APH_0396).
CMP <=> Cytidine. CMP + H2O <=> Cytidine + Orthophosphate (R00511, EC 3.1.3.5). Catalysed by 5'/3'-nucleotidase: surE.
CDP <=> CMP. ATP + CMP <=> ADP + CDP (R00512, EC 2.7.4.25). Catalysed by CMP/dCMP kinase: cmkB (APH_0274).
dCTP <=> dUTP. dCTP + H2O <=> dUTP + Ammonia (R02325, EC 3.5.4.13). Catalysed by dCTP deaminase: APH_0130.
dUDP <=> dUMP. ATP + dUMP <=> ADP + dUDP (R02098, EC 2.7.4.9). Catalysed by dTMP kinase: tmk.
L-Serine <=> 5,10-Methylenetetrahydromethanopterin. L-Serine + 5,6,7,8-Tetrahydromethanopterin <=> 5,10-Methylenetetrahydromethanopterin + Glycine + H2O (R09099, EC 2.1.2.1). Catalysed by glycine hydroxymethyltransferase: glyA.
Uroporphyrinogen I <=> Coproporphyrinogen I. Uroporphyrinogen I <=> Coproporphyrinogen I + 4 CO2 (R04972, EC 4.1.1.37). Catalysed by uroporphyrinogen decarboxylase: hemE.
Heme <=> Heme O. Heme + H2O + trans,trans-Farnesyl diphosphate <=> Heme O + Diphosphate (R07411, EC 2.5.1.141). Catalysed by heme o synthase: cyoE (APH_1086).
Heme O <=> Heme A. Heme O + H2O + 2 Acceptor <=> Heme A + 2 Reduced acceptor (R07412, EC 1.17.99.9). Catalysed by heme a synthase: APH_0123.
UMP <=> UTP. UTP + H2O <=> UMP + Diphosphate (R00662, EC 3.6.1.-). Catalysed by nucleoside triphosphate pyrophosphatase: maf.
UMP <=> Uridine. UMP + H2O <=> Uridine + Orthophosphate (R00963, EC 3.1.3.5). Catalysed by 5'/3'-nucleotidase: surE.
Thiamin diphosphate <=> Thiamin triphosphate. Thiamin diphosphate + ADP <=> Thiamin triphosphate + AMP (R11319, EC 2.7.4.3). Catalysed by adenylate kinase: adk.
Inositol 1-phosphate <=> myo-Inositol. Inositol 1-phosphate + H2O <=> myo-Inositol + Orthophosphate (R01185, EC 3.1.3.25). Catalysed by myo-inositol-1(or 4)-monophosphatase: APH_0548.
2-Polyprenyl-6-methoxyphenol <=> 2-Polyprenyl-6-methoxy-1,4-benzoquinone. 2-Polyprenyl-6-methoxyphenol + Oxygen <=> 2-Polyprenyl-6-methoxy-1,4-benzoquinone + H2O (R08773, EC 1.14.13.-). Catalysed by 2-octaprenyl-6-methoxyphenol hydroxylase: APH_0009.
2-Polyprenyl-6-methoxy-1,4-benzoquinone <=> 2-Polyprenyl-3-methyl-6-methoxy-1,4-benzoquinone. 2-Polyprenyl-6-methoxy-1,4-benzoquinone + S-Adenosyl-L-methionine <=> 2-Polyprenyl-3-methyl-6-methoxy-1,4-benzoquinone + S-Adenosyl-L-homocysteine (R08774). Catalysed by demethylmenaquinone methyltransferase / 2-methoxy-6-polyprenyl-1,4-benzoquinol methylase: ubiE.
2-Polyprenyl-3-methyl-6-methoxy-1,4-benzoquinone <=> 2-Polyprenyl-3-methyl-5-hydroxy-6-methoxy-1,4-benzoquinone. 2-Polyprenyl-3-methyl-6-methoxy-1,4-benzoquinone + Reduced acceptor + Oxygen <=> 2-Polyprenyl-3-methyl-5-hydroxy-6-methoxy-1,4-benzoquinone + Acceptor + H2O (R08775, EC 1.14.13.-). Catalysed by 3-demethoxyubiquinol 3-hydroxylase: APH_0911.
Nicotinate D-ribonucleotide <=> Nicotinate D-ribonucleoside. Nicotinate D-ribonucleotide + H2O <=> Nicotinate D-ribonucleoside + Orthophosphate (R03346, EC 3.1.3.5). Catalysed by 5'/3'-nucleotidase: surE.
NAD+ <=> NADP+. ATP + NAD+ <=> ADP + NADP+ (R00104, EC 2.7.1.23). Catalysed by NAD+ kinase: ppnK (APH_0089).
dGDP <=> dGMP. ATP + dGMP <=> ADP + dGDP (R02090, EC 2.7.4.8). Catalysed by guanylate kinase: APH_0147, gmk.
dCDP <=> dCMP. ATP + dCMP <=> ADP + dCDP (R01665, EC 2.7.4.25). Catalysed by CMP/dCMP kinase: cmkB.
Pyridoxal phosphate <=> Pyridoxamine phosphate. Pyridoxamine phosphate + H2O + Oxygen <=> Pyridoxal phosphate + Ammonia + Hydrogen peroxide (R00277, EC 1.4.3.5). Catalysed by pyridoxamine 5'-phosphate oxidase: pdxH.
dTTP <=> dTMP. dTTP + H2O <=> dTMP + Diphosphate (R11323, EC 3.6.1.-). Catalysed by nucleoside triphosphate pyrophosphatase: maf.
Thymidine <=> dTMP. dTMP + H2O <=> Thymidine + Orthophosphate (R01569, EC 3.1.3.5). Catalysed by 5'/3'-nucleotidase: surE.
7,8-Diaminononanoate <=> 8-Amino-7-(carboxyamino)nonanoate. 7,8-Diaminononanoate + CO2 <=> 8-Amino-7-(carboxyamino)nonanoate (R12933, EC 6.3.3.3). Catalysed by dethiobiotin synthetase: bioD.
Biotin <=> Biotinyl-5'-AMP. ATP + Biotin <=> Diphosphate + Biotinyl-5'-AMP (R01074, EC 6.3.4.15). Catalysed by BirA family transcriptional regulator, biotin operon repressor / biotin---[acetyl-CoA-carboxylase] ligase: APH_0856, APH_0876.
Biotinyl-5'-AMP <=> Holo-[carboxylase]. Biotinyl-5'-AMP + Apo-[carboxylase] <=> AMP + Holo-[carboxylase] (R05145, EC 6.3.4.15). Catalysed by BirA family transcriptional regulator, biotin operon repressor / biotin---[acetyl-CoA-carboxylase] ligase: APH_0856, APH_0876.
Reduced FMN <=> Prenylated FMNH2. Dimethylallyl phosphate + Reduced FMN <=> Prenylated FMNH2 + Orthophosphate (R11225, EC 2.5.1.129). Catalysed by flavin prenyltransferase: ubiX.
myo-Inositol 4-phosphate <=> myo-Inositol. myo-Inositol 4-phosphate + H2O <=> myo-Inositol + Orthophosphate (R01186, EC 3.1.3.25). Catalysed by myo-inositol-1(or 4)-monophosphatase: APH_0548.
L-Glutamate 5-semialdehyde <=> L-Glutamate. L-Glutamate 5-semialdehyde + NAD+ + H2O <=> L-Glutamate + NADH + H+ (R00245, EC 1.2.1.88). Catalysed by RHH-type transcriptional regulator, proline utilization regulon repressor / proline dehydrogenase / delta 1-pyrroline-5-carboxylate dehydrogenase: putA.
sn-Glycerol 3-phosphate <=> Glycerone phosphate. sn-Glycerol 3-phosphate + NAD+ <=> Glycerone phosphate + NADH + H+ (R00842, EC 1.1.1.94). Catalysed by glycerol-3-phosphate dehydrogenase (NAD(P)+): gpsA (APH_0198).
sn-Glycerol 3-phosphate <=> Glycerone phosphate. sn-Glycerol 3-phosphate + NADP+ <=> Glycerone phosphate + NADPH + H+ (R00844, EC 1.1.1.94). Catalysed by glycerol-3-phosphate dehydrogenase (NAD(P)+): gpsA.
sn-Glycerol 3-phosphate <=> 1-Acyl-sn-glycerol 3-phosphate. Acyl phosphate + sn-Glycerol 3-phosphate <=> 1-Acyl-sn-glycerol 3-phosphate + Orthophosphate (R12241, EC 2.3.1.275). Catalysed by acyl phosphate:glycerol-3-phosphate acyltransferase: APH_0017.
Phosphatidylglycerophosphate <=> Phosphatidylglycerol. Phosphatidylglycerophosphate + H2O <=> Phosphatidylglycerol + Orthophosphate (R02029, EC 3.1.3.27). Catalysed by phosphatidylglycerophosphatase A: pgpA (APH_0974).
CDP-diacylglycerol + Phosphatidylglycerol <=> Cardiolipin. Phosphatidylglycerol + CDP-diacylglycerol <=> Cardiolipin + CMP (R02030, EC 2.7.8.41). Catalysed by cardiolipin synthase (CMP-forming): pgsA (APH_1206).
Cys-Gly <=> Glycine + L-Cysteine. Cys-Gly + H2O <=> L-Cysteine + Glycine (R00899, EC 3.4.11.1). Catalysed by leucyl aminopeptidase: pepA (APH_0231).
R-S-Cysteinylglycine <=> S-Substituted L-cysteine. R-S-Cysteinylglycine + H2O <=> S-Substituted L-cysteine + Glycine (R04951, EC 3.4.11.1). Catalysed by leucyl aminopeptidase: pepA.
ITP <=> IDP. ATP + IDP <=> ADP + ITP (R00722, EC 2.7.4.6). Catalysed by nucleoside-diphosphate kinase: ndk.
Acyl-[acyl-carrier protein] <=> trans-2,3-Dehydroacyl-[acyl-carrier protein]. Acyl-[acyl-carrier protein] + NADP+ <=> trans-2,3-Dehydroacyl-[acyl-carrier protein] + NADPH + H+ (R01404, EC 1.3.1.10). Catalysed by enoyl-[acyl-carrier protein] reductase I: fabI.
Deoxycytidine <=> dCMP. dCMP + H2O <=> Deoxycytidine + Orthophosphate (R01664, EC 3.1.3.5). Catalysed by 5'/3'-nucleotidase: surE.
Pyridoxal <=> Pyridoxamine. Pyridoxamine + H2O + Oxygen <=> Pyridoxal + Ammonia + Hydrogen peroxide (R01710, EC 1.4.3.5). Catalysed by pyridoxamine 5'-phosphate oxidase: pdxH.
Pyridoxal <=> Pyridoxine. Pyridoxine + Oxygen <=> Pyridoxal + Hydrogen peroxide (R01711, EC 1.4.3.5). Catalysed by pyridoxamine 5'-phosphate oxidase: pdxH.
Nicotinamide-beta-riboside <=> Nicotinamide D-ribonucleotide. Nicotinamide D-ribonucleotide + H2O <=> Nicotinamide-beta-riboside + Orthophosphate (R02323, EC 3.1.3.5). Catalysed by 5'/3'-nucleotidase: surE.
Nicotinamide D-ribonucleotide <=> NAD+. ATP + Nicotinamide D-ribonucleotide <=> Diphosphate + NAD+ (R00137, EC 2.7.7.18). Catalysed by nicotinate-nucleotide adenylyltransferase: APH_0791.
Nicotinamide D-ribonucleotide <=> Nicotinate D-ribonucleotide. Nicotinamide D-ribonucleotide + H2O <=> Nicotinate D-ribonucleotide + Ammonia (R02322, EC 3.5.1.42). Catalysed by nicotinamide-nucleotide amidase: APH_1265.
Deoxyuridine <=> dUMP. dUMP + H2O <=> Deoxyuridine + Orthophosphate (R02102, EC 3.1.3.5). Catalysed by 5'/3'-nucleotidase: surE.
3-Oxoacyl-[acyl-carrier protein] <=> (3R)-3-Hydroxyacyl-[acyl-carrier protein]. (3R)-3-Hydroxyacyl-[acyl-carrier protein] + NADP+ <=> 3-Oxoacyl-[acyl-carrier protein] + NADPH + H+ (R02767, EC 1.1.1.100). Catalysed by 3-oxoacyl-[acyl-carrier protein] reductase: fabG.
(3R)-3-Hydroxyacyl-[acyl-carrier protein] <=> trans-2,3-Dehydroacyl-[acyl-carrier protein]. (3R)-3-Hydroxyacyl-[acyl-carrier protein] <=> trans-2,3-Dehydroacyl-[acyl-carrier protein] + H2O (R10208, EC 4.2.1.59). Catalysed by 3-hydroxyacyl-[acyl-carrier-protein] dehydratase: fabZ.
Pantetheine <=> Pantetheine 4'-phosphate. ATP + Pantetheine <=> ADP + Pantetheine 4'-phosphate (R02971, EC 2.7.1.33). Catalysed by type III pantothenate kinase: APH_1014.
3'-AMP <=> Adenosine. 3'-AMP + H2O <=> Adenosine + Orthophosphate (R01562, EC 3.1.3.6). Catalysed by 5'/3'-nucleotidase: surE.
3'-UMP <=> Uridine. 3'-UMP + H2O <=> Uridine + Orthophosphate (R01877, EC 3.1.3.6). Catalysed by 5'/3'-nucleotidase: surE.
Carbamate <=> Carbamoyl phosphate. ATP + Carbamate <=> ADP + Carbamoyl phosphate (R01395, EC 6.3.5.5). Catalysed by carbamoyl-phosphate synthase large subunit: carB; carbamoyl-phosphate synthase small subunit: carA.
D-Allose 6-phosphate <=> D-Allulose 6-phosphate (R09030, EC 5.3.1.6). Catalysed by ribose 5-phosphate isomerase B: rpiB.
Glutaminyl-tRNA <=> L-Glutamyl-tRNA(Gln). Glutaminyl-tRNA + L-Glutamate + Orthophosphate + ADP <=> L-Glutamyl-tRNA(Gln) + L-Glutamine + ATP + H2O (R03905, EC 6.3.5.7). Catalysed by aspartyl-tRNA(Asn)/glutamyl-tRNA(Gln) amidotransferase subunit A: gatA (APH_0748); aspartyl-tRNA(Asn)/glutamyl-tRNA(Gln) amidotransferase subunit B: gatB (APH_0470); aspartyl-tRNA(Asn)/glutamyl-tRNA(Gln) amidotransferase subunit C: gatC (APH_1113).
3'-CMP <=> Cytidine. 3'-CMP + H2O <=> Cytidine + Orthophosphate (R02370, EC 3.1.3.6). Catalysed by 5'/3'-nucleotidase: surE.
L-Selenomethionine <=> Selenomethionyl-tRNA(Met). ATP + L-Selenomethionine + tRNA(Met) <=> AMP + Diphosphate + Selenomethionyl-tRNA(Met) (R04773, EC 6.1.1.10). Catalysed by methionyl-tRNA synthetase: metG (APH_1079).
Guanosine 3'-phosphate <=> Guanosine. Guanosine 3'-phosphate + H2O <=> Guanosine + Orthophosphate (R02148, EC 3.1.3.6). Catalysed by 5'/3'-nucleotidase: surE.
(S)-2-Aminobutanoate <=> gamma-L-Glutamyl-L-2-aminobutyrate. ATP + L-Glutamate + (S)-2-Aminobutanoate <=> ADP + Orthophosphate + gamma-L-Glutamyl-L-2-aminobutyrate (R10993, EC 6.3.2.2). Catalysed by glutamate---cysteine ligase: gshA.
gamma-L-Glutamyl-L-2-aminobutyrate <=> Ophthalmate. ATP + gamma-L-Glutamyl-L-2-aminobutyrate + Glycine <=> ADP + Orthophosphate + Ophthalmate (R10994, EC 6.3.2.3). Catalysed by glutathione synthase: gshB.
Acyl-[acyl-carrier protein] <=> Acyl phosphate. Acyl-[acyl-carrier protein] + Orthophosphate <=> Acyl phosphate + Acyl-carrier protein (R12240, EC 2.3.1.274). Catalysed by phosphate acyltransferase: plsX (APH_0316).
Acyl-[acyl-carrier protein] + Malonyl-[acyl-carrier protein] <=> 3-Oxoacyl-[acyl-carrier protein] + CO2 + Acyl-carrier protein (R02768, EC 2.3.1.179). Catalysed by 3-oxoacyl-[acyl-carrier-protein] synthase II: fabF.

[Other genes on the map]
petA (APH_0401): ubiquinol-cytochrome c reductase, iron-sulfur subunit [K00411; EC 7.1.1.8]
petB (APH_0402): ubiquinol-cytochrome c reductase, cytochrome b [K00412]
petC (APH_0403): ubiquinol-cytochrome c reductase, cytochrome c1 [K00413]
atpB (APH_1192): ATP synthase F0, A subunit [K02108]
APH_1189: putative ATP synthase F0, B subunit [K02109]
APH_1190: putative ATP synthase F0, B' subunit [K02109]
atpE (APH_1191): ATP synthase F0, C chain [K02110]
atpA (APH_1334): ATP synthase F1, alpha subunit [K02111; EC 7.1.2.2, 7.2.2.1]
atpD (APH_0494): ATP synthase F1, beta subunit [K02112; EC 7.1.2.2, 7.2.2.1]
atpH (APH_1335): ATP synthase F1, delta subunit [K02113]
atpC (APH_0493): ATP synthase F1, epsilon subunit [K02114]
atpG (APH_0707): ATP synthase F1, gamma subunit [K02115]
APH_0813: ATP synthase F1, gamma subunit, truncated [K02115]
ctaG (APH_1150): cytochrome c oxidase assembly protein CtaG [K02258]
ctaD (APH_1085): cytochrome c oxidase, subunit I [K02274; EC 7.1.1.9]
APH_1084: cytochrome c oxidase, subunit II [K02275; EC 7.1.1.9]
APH_0019: cytochrome c oxidase, subunit III [K02276; EC 7.1.1.9]
APH_1214: D-alanyl-D-alanine carboxypeptidase family protein [K07258; EC 3.4.16.4]
cycM (APH_0180): cytochrome C, membrane-bound [K08738]

The pathway described above: Metabolic pathways - Anaplasma phagocytophilum HZ
KEGG pathway aph01100

[Modules complete in this genome]
De novo purine biosynthesis, PRPP + glutamine => IMP (M00048)
Adenine ribonucleotide biosynthesis, IMP => ADP,ATP (M00049)
Guanine ribonucleotide biosynthesis, IMP => GDP,GTP (M00050)
Pyrimidine ribonucleotide biosynthesis, UMP => UDP/UTP,CDP/CTP (M00052)
Deoxyribonucleotide biosynthesis, ADP/GDP/CDP/UDP => dATP/dGTP/dCTP/dUTP (M00053)
NADH:quinone oxidoreductase, prokaryotes (M00144)
Succinate dehydrogenase, prokaryotes (M00149)
Citrate cycle, first carbon oxidation, oxaloacetate => 2-oxoglutarate (M00010)
Citrate cycle, second carbon oxidation, 2-oxoglutarate => oxaloacetate (M00011)
PRPP biosynthesis, ribose-5P => PRPP (M00005)
Glutathione biosynthesis, glutamate => glutathione (M00118)
Pentose phosphate pathway, non-oxidative phase, fructose-6P => ribose-5P (M00007)
Citrate cycle (TCA cycle, Krebs cycle) (M00009)
Biotin biosynthesis, pimeloyl-ACP/CoA => biotin (M00123)
Cytochrome bc1 complex respiratory unit (M00151)
Cytochrome c oxidase, prokaryotes (M00155)
F-type ATPase, prokaryotes and chloroplasts (M00157)
Fatty acid biosynthesis, elongation (M00083)
Pyruvate oxidation, pyruvate => acetyl-CoA (M00307)
Phosphatidylethanolamine (PE) biosynthesis, PA => PS => PE (M00093)
CAM (Crassulacean acid metabolism), light (M00169)
Lipoic acid biosynthesis, plants and bacteria, octanoyl-ACP => dihydrolipoyl-E2/H (M00881)
Pyrimidine deoxyribonucleotide biosynthesis, UDP => dTTP (M00938)
Proline degradation, proline => glutamate (M00970)

[Related pathways]
Glycolysis / Gluconeogenesis; Citrate cycle (TCA cycle); Pentose phosphate pathway; Fructose and mannose metabolism; Fatty acid biosynthesis; Ubiquinone and other terpenoid-quinone biosynthesis; Oxidative phosphorylation; Arginine biosynthesis; Purine metabolism; Pyrimidine metabolism; Alanine, aspartate and glutamate metabolism; Glycine, serine and threonine metabolism; Cysteine and methionine metabolism; Valine, leucine and isoleucine degradation; Lysine biosynthesis; Lysine degradation; Arginine and proline metabolism; Phenylalanine, tyrosine and tryptophan biosynthesis; Selenocompound metabolism; Glutathione metabolism; Peptidoglycan biosynthesis; Glycerolipid metabolism; Inositol phosphate metabolism; Glycerophospholipid metabolism; Pyruvate metabolism; Glyoxylate and dicarboxylate metabolism; Propanoate metabolism; One carbon pool by folate; Methane metabolism; Carbon fixation by Calvin cycle; Other carbon fixation pathways; Thiamine metabolism; Riboflavin metabolism; Vitamin B6 metabolism; Nicotinate and nicotinamide metabolism; Pantothenate and CoA biosynthesis; Biotin metabolism; Lipoic acid metabolism; Folate biosynthesis; Porphyrin metabolism; Terpenoid backbone biosynthesis; Nitrogen metabolism
